# Methane metabolism - Helicobacter pylori PeCan4
KEGG pathway hpc00680
Organism: Helicobacter pylori PeCan4 (Prokaryotes > Bacteria > Campylobacterota > Helicobacter)
Genes are placed on KEGG's reference pathway by orthology. The organism may not use every step.
Class: Metabolism > Energy metabolism

Methane is metabolized principally by methanotrophs and methanogens in the global carbon cycle. Methanotrophs consume methane as the only source of carbon, while methanogens produce methane as a metabolic byproduct. Methylotrophs, which are microorganisms that can obtain energy for growth by oxidizing one-carbon compounds, such as methanol and methane, are situated between methanotrophs and methanogens. Methanogens can obtain energy for growth by converting a limited number of substrates to methane under anaerobic conditions. Three types of methanogenic pathways are known: CO2 to methane, methanol to methane, and acetate to methane. Methanogens use 2-mercaptoethanesulfonate (CoM; coenzyme M) as the terminal methyl carrier in methanogenesis and have four enzymes for CoM biosynthesis. Coenzyme B-Coenzyme M heterodisulfide reductase (Hdr), requiring for the final reaction steps of methanogenic pathway, is divided into two types: cytoplasmic HdrABC in most methanogens and membrane-bound HdrED in Methanosarcina species. In methanotrophs and methyltrophs methane is oxidized to form formaldehyde, which is at the diverging point for further oxidation to CO2 for energy source and assimilation for biosynthesis. There are three pathways that convert formaldehyde to C2 or C3 compounds: serine pathway, ribulose monophosphate pathway, and xylulose monophosphate pathway. The first two pathways are found in prokaryotes and the third is found in yeast. As a special case of methylotrophs, various amines can be used as carbon sources in trimethylamine metabolism.

Serine biosynthesis, glycerate-3P => serine (module M00020, partly present)
(1) 3-Phospho-D-glycerate => 3-Phosphonooxypyruvate. 3-Phospho-D-glycerate + NAD+ <=> 3-Phosphonooxypyruvate + NADH + H+ (R01513, EC 1.1.1.95). Catalysed by D-3-phosphoglycerate dehydrogenase / 2-oxoglutarate reductase: HPPC_05120.
(2) 3-Phosphonooxypyruvate => O-Phospho-L-serine. Reaction R04173. No gene is listed for this step.
(3) O-Phospho-L-serine => L-Serine. O-Phospho-L-serine + H2O <=> L-Serine + Orthophosphate (R00582, EC 3.1.3.3). Catalysed by phosphoserine phosphatase: HPPC_03525.

Formaldehyde assimilation, xylulose monophosphate pathway (module M00344, partly present)
(1) Formaldehyde => Glycerone. Reaction R01440. No gene is listed for this step.
(2) Glycerone => Glycerone phosphate. Reaction R01011. No gene is listed for this step.
(3) Glycerone phosphate <=> D-Fructose 1,6-bisphosphate. D-Fructose 1,6-bisphosphate <=> Glycerone phosphate + D-Glyceraldehyde 3-phosphate (R01068, EC 4.1.2.13). Catalysed by fructose-bisphosphate aldolase, class II: HPPC_00890.
(4) D-Fructose 1,6-bisphosphate => D-Fructose 6-phosphate. D-Fructose 1,6-bisphosphate + H2O <=> D-Fructose 6-phosphate + Orthophosphate (R00762, EC 3.1.3.11). Catalysed by fructose-1,6-bisphosphatase I: HPPC_07615.

Further reactions
  Glycine => L-Serine. 5,10-Methylenetetrahydrofolate + Glycine + H2O <=> Tetrahydrofolate + L-Serine (R00945, EC 2.1.2.1). Catalysed by glycine hydroxymethyltransferase: HPPC_00925.
  2-Phospho-D-glycerate <=> Phosphoenolpyruvate. 2-Phospho-D-glycerate <=> Phosphoenolpyruvate + H2O (R00658, EC 4.2.1.11). Catalysed by enolase 1/2/3: eno (HPPC_00785).
  Acetate <=> Acetyl phosphate. ATP + Acetate <=> ADP + Acetyl phosphate (R00315, EC 2.7.2.1). Catalysed by acetate kinase: HPPC_04555.
  Acetyl phosphate <=> Acetyl-CoA. Acetyl-CoA + Orthophosphate <=> CoA + Acetyl phosphate (R00230, EC 2.3.1.8). Catalysed by phosphate acetyltransferase: HPPC_04565.
  Acetate <=> Acetyl-CoA. ATP + Acetate + CoA <=> AMP + Diphosphate + Acetyl-CoA (R00235, EC 6.2.1.1). Catalysed by acetyl-CoA synthetase: HPPC_02025.
  L-Serine => 5,10-Methylenetetrahydromethanopterin. L-Serine + 5,6,7,8-Tetrahydromethanopterin <=> 5,10-Methylenetetrahydromethanopterin + Glycine + H2O (R09099, EC 2.1.2.1). Catalysed by glycine hydroxymethyltransferase: HPPC_00925.
  2-Phospho-D-glycerate <=> 3-Phospho-D-glycerate (R01518, EC 5.4.2.12). Catalysed by 2,3-bisphosphoglycerate-independent phosphoglycerate mutase: HPPC_04925.
  Pyruvate => Phosphoenolpyruvate. ATP + Pyruvate + H2O <=> AMP + Phosphoenolpyruvate + Orthophosphate (R00199, EC 2.7.9.2). Catalysed by pyruvate, water dikinase: HPPC_00610.
  Trimethylamine N-oxide => Trimethylamine. Trimethylamine + 2 Ferricytochrome c + H2O <=> Trimethylamine N-oxide + 2 Ferrocytochrome c + 2 H+ (R02560, EC 1.7.2.3). Catalysed by trimethylamine-N-oxide reductase (cytochrome c): HPPC_05070.

Compounds on the reference map, across all species
CO2; Pyruvate; Acetyl-CoA; Acetate; Oxaloacetate; Glycine; Glyoxylate; Formate; L-Serine; Formaldehyde; Phosphoenolpyruvate; L-Tyrosine; D-Fructose 6-phosphate; Tetrahydrofolate; Glycerone phosphate; D-Glyceraldehyde 3-phosphate; Methanol; 5,10-Methylenetetrahydrofolate; (S)-Malate; Hydroxypyruvate; Glycerone; 3-Phospho-D-glycerate; D-Ribulose 5-phosphate; Methylamine; Acetyl phosphate; D-Xylulose 5-phosphate; CO; D-Glycerate; 2-Oxoadipate; D-Fructose 1,6-bisphosphate; Tyramine; Dimethylamine; Trimethylamine; Sulfoacetaldehyde; 2-Phospho-D-glycerate; Methanofuran; Coenzyme F420; Formylmethanofuran; O-Phospho-L-serine; S-Formylglutathione; N-Methyl-L-glutamate; Reduced coenzyme F420; Trimethylamine N-oxide; 5,6,7,8-Tetrahydromethanopterin; 5-Formyl-5,6,7,8-tetrahydromethanopterin; Methane; 3-Phosphonooxypyruvate; Coenzyme M; 2-(Methylthio)ethanesulfonate; 5,10-Methenyltetrahydromethanopterin; L-Malyl-CoA; 5,10-Methylenetetrahydromethanopterin; 5-Methyl-5,6,7,8-tetrahydromethanopterin; Coenzyme B; 5-Amino-6-(1-D-ribitylamino)uracil; Coenzyme M 7-mercaptoheptanoylthreonine-phosphate heterodisulfide; 3-Sulfopyruvate; D-arabino-Hex-3-ulose 6-phosphate; (2R)-O-Phospho-3-sulfolactate; (2R)-3-Sulfolactate; S-(Hydroxymethyl)glutathione; (R)-(Homo)2-citrate; 2-Oxopimelate; 2-Oxosuberate; 7-Oxoheptanoic acid; 7-Mercaptoheptanoic acid; 7-Mercaptoheptanoylthreonine; (-)-threo-Iso(homo)2-citrate; (R)-(Homo)3-citrate; (-)-threo-Iso(homo)3-citrate; 5-Methyl-H4SPT; Tetrahydrosarcinapterin; Coenzyme F420-3; Coenzyme F420-1; Coenzyme F420-0; 7,8-Didemethyl-8-hydroxy-5-deazariboflavin; (2S)-Lactyl-2-diphospho-5'-guanosine; (2S)-2-Phospholactate; cis-(Homo)2-aconitate; cis-(Homo)3-aconitate; gamma-Glutamyltyramine; (5-Formylfuran-3-yl)methyl phosphate; [5-(Aminomethyl)furan-3-yl]methyl phosphate; [5-(Aminomethyl)furan-3-yl]methyl diphosphate; (4-{4-[2-(gamma-L-Glutamylamino)ethyl]phenoxymethyl}furan-2-yl)methanamine; 5-Amino-5-(4-hydroxybenzyl)-6-(D-ribitylimino)-5,6-dihydrouracil; Dehydro coenzyme F420-0; Enolpyruvoyl-2-diphospho-5'-guanosine

Related pathways
  Glycolysis / Gluconeogenesis; Pentose phosphate pathway; Glycine, serine and threonine metabolism; Lysine biosynthesis; Glyoxylate and dicarboxylate metabolism; Other carbon fixation pathways; Riboflavin metabolism; Folate biosynthesis; Nitrogen metabolism; Sulfur metabolism
